Cofactor and Prosthetic Group Biosynthesis in Bacillus timonensis MM10403188
Subsystem of EMBL GEMs Bacillus timonensis MM10403188, a genome-scale metabolic model of Bacillus timonensis MM10403188. It holds 85 reactions and 93 genes.
The model file names no subsystems; reactions are grouped by the subsystem or pathway that their identifiers have in BiGG, VMH, KEGG or MetaCyc, so a group may be only a fragment of its pathway.

1. Acyl-carrier protein synthase (ACPS1), EC 2.7.8.7
   Apoprotein + CoA => Acyl carrier protein + H+ + Adenosine 3',5'-bisphosphate  (cytosol)
   Genes: WP_010284652.1

2. 4-aminobenzoate synthase (ADCL), EC 4.1.3.38
   4-amino-4-deoxychorismate => 4-Aminobenzoate + H+ + Pyruvate  (cytosol)
   Genes: WP_010678226.1

3. 1-deoxy-D-xylulose 5-phosphate synthase (DXPS), EC 2.2.1.7
   Glyceraldehyde 3-phosphate + H+ + Pyruvate => CO2 + 1-deoxy-D-xylulose 5-phosphate  (cytosol)
   Genes: WP_010284557.1

4. 1-deoxy-D-xylulose reductoisomerase (DXPRIi), EC 1.1.1.267
   1-deoxy-D-xylulose 5-phosphate + H+ + NADPH => 2-C-methyl-D-erythritol 4-phosphate + NADP+  (cytosol)
   Genes: WP_010282352.1

5. 2-C-methyl-D-erythritol 4-phosphate cytidylyltransferase (MEPCT), EC 2.7.7.60
   2-C-methyl-D-erythritol 4-phosphate + CTP + H+ => 4-(cytidine 5'-diphospho)-2-C-methyl-D-erythritol + Diphosphate  (cytosol)
   Genes: WP_010284961.1 or WP_010677039.1

6. 4-(cytidine 5'-diphospho)-2-C-methyl-D-erythritol kinase (CDPMEK), EC 2.7.1.148
   4-(cytidine 5'-diphospho)-2-C-methyl-D-erythritol + ATP => 2-phospho-4-(cytidine 5'-diphospho)-2-C-methyl-D-erythritol + ADP + H+  (cytosol)
   Genes: WP_010285369.1

7. 2-C-methyl-D-erythritol 2,4-cyclodiphosphate synthase (MECDPS), EC 4.6.1.12
   2-phospho-4-(cytidine 5'-diphospho)-2-C-methyl-D-erythritol => 2-C-methyl-D-erythritol 2,4-cyclodiphosphate + CMP  (cytosol)
   Genes: WP_010284969.1

8. 2C-methyl-D-erythritol 2,4 cyclodiphosphate dehydratase (MECDPDH2)
   2-C-methyl-D-erythritol 2,4-cyclodiphosphate + NADH => 1-hydroxy-2-methyl-2-(E)-butenyl 4-diphosphate + H2O + NAD+  (cytosol)
   Genes: WP_087947080.1

9. 1-hydroxy-2-methyl-2-(E)-butenyl 4-diphosphate reductase (dmpp) (DMPPS), EC 1.17.1.2
   H+ + 1-hydroxy-2-methyl-2-(E)-butenyl 4-diphosphate + NADH => Dimethylallyl diphosphate + H2O + NAD+  (cytosol)
   Genes: WP_010284258.1 or WP_010678147.1

10. Dimethylallyltranstransferase (DMATT), EC 2.5.1.1
   Dimethylallyl diphosphate + Isopentenyl diphosphate => Geranyl diphosphate + Diphosphate  (cytosol)
   Genes: WP_010281527.1 or WP_010284558.1

11. Geranyltranstransferase (GRTT), EC 2.5.1.10
   Geranyl diphosphate + Isopentenyl diphosphate => Farnesyl diphosphate + Diphosphate  (cytosol)
   Genes: WP_010281527.1 or WP_010284558.1

12. Octaprenyl pyrophosphate synthase (OCTDPS), EC 2.5.1.90
   Farnesyl diphosphate + 5 Isopentenyl diphosphate => All-trans-Octaprenyl diphosphate + 5 Diphosphate  (cytosol)

13. 1,4-dihydroxy-2-naphthoate octaprenyltransferase (DHNAOT)
   1,4-Dihydroxy-2-naphthoate + All-trans-Octaprenyl diphosphate => 2-Demethylmenaquinone 8 + CO2 + H+ + Diphosphate  (cytosol)

14. S-adenosylmethione:2-demethylmenaquinone methyltransferase (AMMQT8_2)
   2-Demethylmenaquinone 8 + S-Adenosyl-L-methionine => S-Adenosyl-L-homocysteine + H+ + Menaquinone 8  (cytosol)
   Genes: WP_010281996.1

15. Isopentenyl-diphosphate D-isomerase (IPDDI), EC 5.3.3.2
   Isopentenyl diphosphate <=> Dimethylallyl diphosphate  (cytosol)
   Genes: WP_010285128.1

16. 1-hydroxy-2-methyl-2-(E)-butenyl 4-diphosphate reductase (ipdp) (IPDPS), EC 1.17.1.2
   H+ + 1-hydroxy-2-methyl-2-(E)-butenyl 4-diphosphate + NADH => H2O + Isopentenyl diphosphate + NAD+  (cytosol)
   Genes: WP_010284258.1 or WP_010678147.1

17. S-adenosylmethione:2-demthylmenaquinole methyltransferase (menaquinone 8) (AMMQLT8), EC 2.1.1.163
   2-Demethylmenaquinol 8 + S-Adenosyl-L-methionine => S-Adenosyl-L-homocysteine + H+ + Menaquinol 8  (cytosol)
   Genes: WP_010281996.1 or WP_010676744.1

18. 5-amino-6-(5-phosphoribosylamino)uracil reductase (APRAUR), EC 1.1.1.193
   5-Amino-6-(5'-phosphoribosylamino)uracil + H+ + NADPH => 5-Amino-6-(5'-phosphoribitylamino)uracil + NADP+  (cytosol)
   Genes: WP_042342436.1

19. Pyrimidine phosphatase (PMDPHT), EC 3.1.3.-
   5-Amino-6-(5'-phosphoribitylamino)uracil + H2O => 4-(1-D-Ribitylamino)-5-aminouracil + Phosphate  (cytosol)

20. Riboflavin synthase (RBFSa), EC 2.5.1.78
   4-(1-D-Ribitylamino)-5-aminouracil + 3,4-dihydroxy-2-butanone 4-phosphate => 6,7-Dimethyl-8-(1-D-ribityl)lumazine + 2 H2O + Phosphate  (cytosol)
   Genes: WP_010284349.1 or (WP_010284349.1 and WP_010284355.1)

21. Riboflavin synthase (RBFSb), EC 2.5.1.9
   2 6,7-Dimethyl-8-(1-D-ribityl)lumazine => 4-(1-D-Ribitylamino)-5-aminouracil + Riboflavin  (cytosol)
   Genes: WP_010284349.1 and WP_010284355.1

22. Riboflavin kinase (RBFK), EC 2.7.1.26
   ATP + Riboflavin => ADP + FMN + H+  (cytosol)
   Genes: WP_010282136.1 or WP_010282325.1

23. FMN adenylyltransferase (FMNAT), EC 2.7.7.2
   ATP + FMN + H+ => FAD + Diphosphate  (cytosol)
   Genes: WP_010282325.1

24. FMN reductase (FMNRx), EC 1.5.1.42
   FMN + H+ + NADH => Reduced FMN + NAD+  (cytosol)
   Genes: WP_010280703.1 or WP_010676828.1 or WP_010677631.1

25. FMN reductase (FMNRx2), EC 1.5.1.39
   FMN + H+ + NADPH => Reduced FMN + NADP+  (cytosol)
   Genes: WP_010676828.1 or WP_010677631.1

26. Aspartate 1-decarboxylase (ASP1DC), EC 4.1.1.15
   L-Aspartate + H+ => Beta-Alanine + CO2  (cytosol)
   Genes: WP_010284138.1

27. Pantothenate synthase (PANTS), EC 6.3.2.1
   Beta-Alanine + ATP + (R)-Pantoate => AMP + H+ + (R)-Pantothenate + Diphosphate  (cytosol)
   Genes: WP_010284139.1

28. Pantothenate kinase (PNTK), EC 2.7.1.33
   ATP + (R)-Pantothenate => D-4'-Phosphopantothenate + ADP + H+  (cytosol)
   Genes: WP_010285422.1 or WP_010677600.1

29. L-aspartate oxidase (ASPO6), EC 1.4.3.16
   L-Aspartate + O2 => H+ + Hydrogen peroxide + Iminoaspartate  (cytosol)
   Genes: WP_010282032.1

30. Quinolinate synthase (QULNS), EC 2.5.1.72
   Dihydroxyacetone phosphate + Iminoaspartate => 2 H2O + Phosphate + Quinolinate  (cytosol)
   Genes: WP_010282037.1

31. Nicotinate-nucleotide diphosphorylase (carboxylating) (NNDPR), EC 2.4.2.19
   2 H+ + 5-Phospho-alpha-D-ribose 1-diphosphate + Quinolinate => CO2 + Nicotinate D-ribonucleotide + Diphosphate  (cytosol)
   Genes: WP_010282035.1

32. Biotin synthase (BTS3r), EC 2.8.1.6
   Dethiobiotin + 2 Sulfur <=> Biotin + Hydrogen sulfide  (cytosol)

33. 3,4-Dihydroxy-2-butanone-4-phosphate synthase (DB4PS), EC 4.1.99.12
   D-Ribulose 5-phosphate => 3,4-dihydroxy-2-butanone 4-phosphate + Formate + H+  (cytosol)
   Genes: WP_010283588.1 or WP_010284354.1

34. Dihydrofolate synthase (DHFS), EC 6.3.2.17
   ATP + Dihydropteroate + L-Glutamate => ADP + 7,8-Dihydrofolate + H+ + Phosphate  (cytosol)
   Genes: WP_010678306.1

35. Dihydrofolate reductase (DHFR), EC 1.5.1.3
   7,8-Dihydrofolate + H+ + NADPH <=> NADP+ + 5,6,7,8-Tetrahydrofolate  (cytosol)
   Genes: WP_010283911.1 or WP_010676714.1

36. GDP diphosphokinase (GDPDPK), EC 2.7.6.5
   ATP + GDP => AMP + H+ + Guanosine 3',5'-bis(diphosphate)  (cytosol)
   Genes: WP_010677893.1

37. Guanosine-3',5'-bis(diphosphate) 3'-diphosphatase (PPGPPDP), EC 3.1.7.2
   H2O + Guanosine 3',5'-bis(diphosphate) => GDP + Diphosphate  (cytosol)
   Genes: WP_010677893.1

38. GTP cyclohydrolase I (GTPCI), EC 3.5.4.16
   GTP + H2O => 2-Amino-4-hydroxy-6-(erythro-1,2,3-trihydroxypropyl)dihydropteridine triphosphate + Formate + H+  (cytosol)
   Genes: WP_010284225.1 or WP_010677067.1 or WP_010677912.1

39. Dihydroneopterin triphosphate pyrophosphatase (DNTPPA), EC 3.6.1.67
   2-Amino-4-hydroxy-6-(erythro-1,2,3-trihydroxypropyl)dihydropteridine triphosphate + H2O => Dihydroneopterin monophosphate + H+ + Diphosphate  (cytosol)
   Genes: WP_010283104.1 or WP_010284297.1 or WP_010678504.1 or WP_083849032.1

40. Dihydroneopterin monophosphate dephosphorylase (DNMPPA), EC 3.6.1.-
   Dihydroneopterin monophosphate + H2O => Dihydroneopterin + Phosphate  (cytosol)
   Genes: WP_010284297.1 or WP_010676705.1 or WP_083849032.1

41. GTP diphosphokinase (GTPDPK), EC 2.7.6.5
   ATP + GTP => AMP + Guanosine 3'-diphosphate 5'-triphosphate + H+  (cytosol)
   Genes: WP_010283331.1 or WP_010677893.1 or WP_010678253.1

42. Guanosine 3'-diphosphate 5'-triphosphate 3'-diphosphatase (GDPTPDP), EC 3.1.7.2
   Guanosine 3'-diphosphate 5'-triphosphate + H2O => GTP + Diphosphate  (cytosol)

43. Hydroxyethylthiazole kinase (HETZK), EC 2.7.1.50
   4-Methyl-5-(2-hydroxyethyl)-thiazole + ATP => 4-Methyl-5-(2-phosphoethyl)-thiazole + ADP + H+  (cytosol)
   Genes: WP_010283185.1

44. Thiamine-phosphate diphosphorylase (TMPPP), EC 2.5.1.3
   2-Methyl-4-amino-5-hydroxymethylpyrimidine diphosphate + 4-Methyl-5-(2-phosphoethyl)-thiazole + H+ => Diphosphate + Thiamin monophosphate  (cytosol)
   Genes: WP_010281296.1 or WP_010283183.1

45. Thiamine-phosphate kinase (TMPK), EC 2.7.4.16
   ATP + Thiamin monophosphate => ADP + Thiamine diphosphate  (cytosol)
   Genes: WP_010285575.1

46. Hydroxymethylpyrimidine kinase (ATP) (HMPK1), EC 2.7.1.49
   4-Amino-5-hydroxymethyl-2-methylpyrimidine + ATP => 4-Amino-2-methyl-5-phosphomethylpyrimidine + ADP + H+  (cytosol)
   Genes: WP_010283183.1 or WP_010283510.1

47. Phosphomethylpyrimidine kinase (PMPK), EC 2.7.4.7
   4-Amino-2-methyl-5-phosphomethylpyrimidine + ATP => 2-Methyl-4-amino-5-hydroxymethylpyrimidine diphosphate + ADP  (cytosol)
   Genes: WP_010283183.1 or WP_010283510.1

48. Isochorismate synthase (ICHORS), EC 5.4.4.2
   Chorismate <=> Isochorismate  (cytosol)

49. 3-methyl-2-oxobutanoate hydroxymethyltransferase (MOHMT), EC 2.1.2.11
   3-Methyl-2-oxobutanoate + H2O + 5,10-Methylenetetrahydrofolate => 2-Dehydropantoate + 5,6,7,8-Tetrahydrofolate  (cytosol)
   Genes: WP_010284141.1

50. 2-dehydropantoate 2-reductase (DPR), EC 1.1.1.169
   2-Dehydropantoate + H+ + NADPH => NADP+ + (R)-Pantoate  (cytosol)
   Genes: WP_010282689.1 or WP_010283626.1

51. NAD diphosphatase (NADDP), EC 3.6.1.9
   H2O + NAD+ => AMP + 2 H+ + NMN  (cytosol)
   Genes: WP_010678024.1

52. Nicotinamide-nucleotide adenylyltransferase (NMNAT), EC 2.7.7.18
   ATP + H+ + NMN => NAD+ + Diphosphate  (cytosol)
   Genes: WP_010280935.1 or WP_026021889.1

53. NAD kinase (NADK), EC 2.7.1.23
   ATP + NAD+ => ADP + H+ + NADP+  (cytosol)
   Genes: WP_010283330.1 or WP_010678431.1

54. NAD synthase (nh3) (NADS1), EC 6.3.1.5
   ATP + Deamino-NAD+ + Ammonium => AMP + H+ + NAD+ + Diphosphate  (cytosol)
   Genes: WP_010281919.1 or WP_010282050.1

55. Nicotinamidase (NNAM), EC 3.5.1.19
   H2O + Nicotinamide => Nicotinate + Ammonium  (cytosol)
   Genes: WP_010281913.1 or WP_010676677.1

56. Phosphopantothenoylcysteine decarboxylase (PPCDC), EC 4.1.1.36
   N-((R)-4-Phosphopantothenoyl)-L-cysteine + H+ => CO2 + Pantetheine 4'-phosphate  (cytosol)
   Genes: WP_010282576.1

57. Pantetheine-phosphate adenylyltransferase (PTPATi), EC 2.7.7.3
   ATP + H+ + Pantetheine 4'-phosphate => Dephospho-CoA + Diphosphate  (cytosol)
   Genes: WP_010282719.1

58. Dephospho-CoA kinase (DPCOAK), EC 2.7.1.24
   ATP + Dephospho-CoA => ADP + CoA + H+  (cytosol)
   Genes: WP_010678383.1

59. Ribosylnicotinamide kinase (RNMK), EC 2.7.1.22
   ATP + N Ribosylnicotinamide C11H15N2O5 => ADP + H+ + NMN  (cytosol)
   Genes: WP_010280935.1

60. O-succinylbenzoate-CoA synthase (SUCBZS), EC 4.2.1.113
   2-Succinyl-6-hydroxy-2,4-cyclohexadiene-1-carboxylate => H2O + O-Succinylbenzoate  (cytosol)
   Genes: WP_010678518.1

61. O-succinylbenzoate-CoA ligase (SUCBZL), EC 6.2.1.26
   ATP + CoA + O-Succinylbenzoate => AMP + Diphosphate + O-Succinylbenzoyl-CoA  (cytosol)
   Genes: WP_010678519.1

62. Naphthoate synthase (NPHS), EC 4.1.3.36
   O-Succinylbenzoyl-CoA => CoA + 1,4-Dihydroxy-2-naphthoate  (cytosol)
   Genes: WP_010678520.1

63. 5'-deoxyadenosine nuclosidase (5DOAN)
   5'-Deoxyadenosine + H2O => 5'-deoxyribose + Adenine  (cytosol)

64. Biotin synthase (BTS5)
   [2Fe-2S] iron-sulfur cluster + S-Adenosyl-L-methionine + Dethiobiotin => [2Fe-1S] desulfurated iron-sulfur cluster + Biotin + 5'-Deoxyadenosine + H+ + L-Methionine  (cytosol)

65. ISC [2Fe-2S] regeneration (I2FE2SR)
   [2Fe-1S] desulfurated iron-sulfur cluster + IscS with bound sulfur + IscU scaffold protein => 4 H+ + IscS sulfur acceptor protein + IscU with bound [2Fe-2S] cluster  (cytosol)
   Genes: (WP_010282030.1 and WP_010676449.1) or (WP_010676419.1 and WP_010678239.1) or (WP_010676419.1 and WP_010678436.1)

66. ISC Cysteine desulfuration (ICYSDS)
   L-Cysteine + IscS sulfur acceptor protein => L-Alanine + IscS with bound sulfur  (cytosol)
   Genes: WP_010282030.1 or WP_010678239.1 or WP_010678436.1

67. ISC [2Fe-2S] Transfer (I2FE2ST)
   4 H+ + IscU with bound [2Fe-2S] cluster => [2Fe-2S] iron-sulfur cluster + IscU scaffold protein  (cytosol)
   Genes: (WP_010676419.1 and WP_010678239.1) or (WP_010676419.1 and WP_010678436.1)

68. Coproporphyrinogen oxidase (O2 required) (CPPPGO), EC 1.3.3.3
   Coproporphyrinogen III + 2 H+ + O2 => 2 CO2 + 2 H2O + Protoporphyrinogen IX  (cytosol)
   Genes: WP_010283542.1 or WP_010678185.1

69. Protoporphyrinogen oxidase (aerobic) (PPPGO), EC 1.3.3.4
   1.5 O2 + Protoporphyrinogen IX => 3 H2O + Protoporphyrin  (cytosol)
   Genes: WP_010283488.1 or WP_010677215.1

70. Ferrochelatase (FCLT), EC 4.99.1.1
   Fe2+ + Protoporphyrin => 2 H+ + Protoheme  (cytosol)

71. Iron-sulfur cluster damage (peroxide, spontaneous) (FESD1s)
   2 [4Fe-4S] iron-sulfur cluster + 2 H+ + Hydrogen peroxide => 2 [3Fe-4S] damaged iron-sulfur cluster + 2 Fe3+ + 2 H2O  (cytosol)
   Genes: none (spontaneous)

72. Iron-sulfur cluster repair (FESR)
   [3Fe-4S] damaged iron-sulfur cluster + Fe2+ => [4Fe-4S] iron-sulfur cluster  (cytosol)
   Genes: WP_010283397.1

73. Glutamate-1-semialdehyde aminotransferase (G1SAT), EC 5.4.3.8
   L-Glutamate 1-semialdehyde <=> 5-Amino-4-oxopentanoate  (cytosol)
   Genes: WP_010676494.1 or WP_010677459.1 or WP_010678311.1

74. Porphobilinogen synthase (PPBNGS), EC 4.2.1.24
   2 5-Amino-4-oxopentanoate => H+ + 2 H2O + Porphobilinogen  (cytosol)
   Genes: WP_010678312.1

75. Hydroxymethylbilane synthase (HMBS), EC 4.3.1.8
   H2O + 4 Porphobilinogen => Hydroxymethylbilane + 4 Ammonium  (cytosol)
   Genes: WP_010678314.1

76. Uroporphyrinogen-III synthase (UPP3S), EC 4.2.1.75
   Hydroxymethylbilane => H2O + Uroporphyrinogen III  (cytosol)
   Genes: WP_010678313.1

77. Uroporphyrinogen decarboxylase (uroporphyrinogen III) (UPPDC1), EC 4.1.1.37
   4 H+ + Uroporphyrinogen III => 4 CO2 + Coproporphyrinogen III  (cytosol)
   Genes: WP_010283490.1

78. Glutamyl-tRNA reductase (GLUTRR), EC 1.2.1.70
   L-Glutamyl-tRNA(Glu) + H+ + NADPH => L-Glutamate 1-semialdehyde + NADP+ + TRNA (Glu)  (cytosol)
   Genes: WP_010678316.1

79. Glutamyl-tRNA synthetase (GLUTRS), EC 6.1.1.24
   ATP + L-Glutamate + TRNA (Glu) => AMP + L-Glutamyl-tRNA(Glu) + Diphosphate  (cytosol)
   Genes: WP_010284971.1

80. Hypothetical enyme (HYPOE), EC 3.1.3.74
   H2O + Pyridoxamine 5'-phosphate => Phosphate + Pyridoxamine  (cytosol)
   Genes: WP_010676427.1

81. Pyridoxamine kinase (PYDAMK), EC 2.7.1.35
   ATP + Pyridoxamine => ADP + H+ + Pyridoxamine 5'-phosphate  (cytosol)

82. Pyridoxine 5-phosphate phosphatase (PDXPP), EC 3.1.3.74
   H2O + Pyridoxine 5'-phosphate => Phosphate + Pyridoxine  (cytosol)
   Genes: WP_010676427.1 or WP_010676727.1

83. Pyridoxine kinase (PYDXNK), EC 2.7.1.35
   ATP + Pyridoxine => ADP + H+ + Pyridoxine 5'-phosphate  (cytosol)

84. Pyridoxal kinase (PYDXK), EC 2.7.1.35
   ATP + Pyridoxal => ADP + H+ + Pyridoxal 5'-phosphate  (cytosol)

85. Pyridoxal 5-phosphate phosphatase (PYDXPP), EC 3.1.3.74
   H2O + Pyridoxal 5'-phosphate => Phosphate + Pyridoxal  (cytosol)
   Genes: WP_010282898.1 or WP_010676427.1 or WP_010676727.1 or WP_010677934.1

Genes: WP_010284652.1, WP_010678226.1, WP_010281996.1, WP_010676744.1, WP_042342436.1, WP_010284138.1, WP_010282032.1, WP_010285369.1, WP_010283542.1, WP_010678185.1, WP_010283588.1, WP_010284354.1, WP_010283911.1, WP_010676714.1, WP_010678306.1, WP_010281527.1, WP_010284558.1, WP_010284258.1, WP_010678147.1, WP_010284297.1, WP_010676705.1, WP_083849032.1, WP_010283104.1, WP_010678504.1, WP_010678383.1, WP_010282689.1, WP_010283626.1, WP_010282352.1, WP_010284557.1, WP_010283397.1, WP_010282325.1, WP_010280703.1, WP_010676828.1, WP_010677631.1, WP_010676494.1, WP_010677459.1, WP_010678311.1, WP_010677893.1, WP_010678316.1, WP_010284971.1, WP_010284225.1, WP_010677067.1, WP_010677912.1, WP_010283331.1, WP_010678253.1, WP_010283185.1, WP_010678314.1, WP_010283183.1, WP_010283510.1, WP_010676427.1, WP_010282030.1, WP_010676449.1, WP_010676419.1, WP_010678239.1, WP_010678436.1, WP_010285128.1, WP_087947080.1, WP_010284969.1, WP_010284961.1, WP_010677039.1, WP_010284141.1, WP_010678024.1, WP_010283330.1, WP_010678431.1, WP_010281919.1, WP_010282050.1, WP_010280935.1, WP_026021889.1, WP_010281913.1, WP_010676677.1, WP_010282035.1, WP_010678520.1, WP_010284139.1, WP_010676727.1, WP_010285422.1, WP_010677600.1, WP_010678312.1, WP_010282576.1, WP_010283488.1, WP_010677215.1, WP_010282719.1, WP_010282898.1, WP_010677934.1, WP_010282037.1, WP_010282136.1, WP_010284349.1, WP_010284355.1, WP_010678519.1, WP_010678518.1, WP_010285575.1, WP_010281296.1, WP_010678313.1, WP_010283490.1